One subsystem of AGORA2 Mycobacterium avium subsp paratuberculosis K 10, a genome-scale metabolic model of Mycobacterium avium subsp paratuberculosis K 10, version 2.01: 11 reactions and 23 genes.
Reactions are grouped by the subsystem they have in other AGORA2 strains.

- D-Erythrose 4-phosphate + H2O + NAD+ <=> 4-Phospho-D-erythronate + 2 H+ + NADH in the cytoplasm. Erythrose 4-phosphate dehydrogenase (EC 1.2.1.72), encoded by 262316.17.1225.peg.
- 4-Phospho-D-erythronate + NAD+ <=> H+ + NADH + 2-Oxo-3-hydroxy-4-phosphobutanoate in the cytoplasm. Erythronate 4-phosphate (4per) dehydrogenase (EC 1.1.1.290), encoded by 262316.17.135_4.peg or 262316.17.3213_4.peg or 262316.17.375_4.peg or 262316.17.4466_4.peg.
- L-glutamate + 2-Oxo-3-hydroxy-4-phosphobutanoate <=> 2-Oxoglutarate + O-Phospho-4-hydroxy-L-threonine in the cytoplasm. O-Phospho-4-hydroxy-L-threonine:2-oxoglutarate aminotransferase (EC 2.6.1.52), encoded by 262316.17.865.peg.
- H2O + O-Phospho-4-hydroxy-L-threonine => 4-Hydroxy-L-threonine + phosphate in the cytoplasm. 4-Hydroxy-L-threonine synthase (EC 4.2.3.1), encoded by WP_003873235.1 or MAP_RS12585.
- Glyceraldehyde 3-phosphate + L-glutamine + D-ribulose 5-phosphate(2-) => L-glutamate + 3 H2O + H+ + phosphate + Pyridoxal 5-phosphate in the cytoplasm. Pyridoxine biosynthesis glutamine amidotransferase (EC 2.4.2.-), encoded by MAP_RS13795 or MAP_RS13805.
- ATP + Pyridoxamine => ADP + H+ + Pyridoxamine 5-phosphate in the cytoplasm. Pyridoxamine Kinase (EC 2.7.1.35), encoded by MAP_RS12580 or WP_003873234.1.
- H2O + O2 + Pyridoxamine 5-phosphate => Hydrogen peroxide + Ammonium + Pyridoxal 5-phosphate in the cytoplasm. Pyridoxamine 5-Phosphate Oxidase (EC 1.4.3.5), encoded by MAP_RS04225 or WP_003875443.1 or WP_010949906.1 or WP_010949815.1 or WP_003873214.1 or WP_003873183.1 or WP_003878829.1 or MAP_RS15630 or WP_003872896.1.
- ATP + Pyridoxal => ADP + H+ + Pyridoxal 5-phosphate in the cytoplasm. Pyridoxal Kinase (EC 2.7.1.35), encoded by WP_003873234.1 or MAP_RS12580.
- ATP + Pyridoxine => ADP + H+ + Pyridoxine 5-phosphate in the cytoplasm. Pyridoxine Kinase (EC 2.7.1.35), encoded by WP_003873234.1 or MAP_RS12580.
- O2 + Pyridoxine 5-phosphate => Hydrogen peroxide + Pyridoxal 5-phosphate in the cytoplasm. Pyridoxine 5-Phosphate Oxidase (EC 1.4.3.5), encoded by 262316.17.3232.peg or 262316.17.870.peg.
- NAD+ + Pyridoxine 5-phosphate => H+ + NADH + Pyridoxal 5-phosphate in the cytoplasm. pyridoxine 5-phosphate oxidase (anaerboic (EC 1.4.3.5), no gene assigned.

Genes: WP_003873235.1, MAP_RS12585, 262316.17.1225.peg, 262316.17.865.peg, 262316.17.3232.peg, 262316.17.870.peg, 262316.17.135_4.peg, 262316.17.3213_4.peg, 262316.17.375_4.peg, 262316.17.4466_4.peg, MAP_RS13795, MAP_RS13805, MAP_RS04225, WP_003875443.1, WP_010949906.1, WP_010949815.1, WP_003873214.1, WP_003873183.1, WP_003878829.1, MAP_RS15630, WP_003872896.1, MAP_RS12580, WP_003873234.1

Subsystem: Vitamin B6 metabolism